De Novo Triacylglycerol Biosynthesis TG(15:0/22:6(4Z,7Z,10Z,13Z,16Z,19Z)/22:4(7Z,10Z,13Z,16Z)) (SMP0017606, PW018481)

Organism: Homo sapiens
Category: Metabolite Pathway / Metabolic

Summary
A triglyceride (TG, triacylglycerol, TAG, or triacylglyceride) is an ester derived from glycerol and three fatty acids. Triglycerides are the main constituents of body fat in humans and other animals, as well as vegetable fat. They are also present in the blood to enable the bidirectional transference of adipose fat and blood glucose from the liver, and are a major component of human skin oils. (Wikipedia) De novo biosynthesis of triglycerides is also known as the phosphatidic acid pathway, and it is mainly associated with the liver and adipose tissue. All membrane-localized enzymes are coloured dark green in the image. First, dihydroxyacetone phosphate (or glycerone phosphate) from glycolysis is used by the cytosolic enzyme glycerol-3-phosphate dehydrogenase [NAD(+)] to synthesize sn-glycerol 3-phosphate. Second, the mitochondrial outer membrane enzyme glycerol-3-phosphate acyltransferase esterifies an acyl-group to the sn-1 position of sn-glycerol 3-phosphate to form 1-acyl-sn-glycerol 3-phosphate (lysophosphatidic acid or LPA). The next three steps are localized to the endoplasmic reticulum membrane. The enzyme 1-acyl-sn-glycerol-3-phosphate acyltransferase converts LPA into phosphatidic acid (1,2-diacyl-sn-glycerol 3-phosphate) by esterifying an acyl-group to the sn-2 position of the glycerol backbone. Next, magnesium-dependent phosphatidate phosphatase catalyzes the conversion of phosphatidic acid into diacylglycerol. Last, the enzyme diacylglycerol O-acyltransferase synthesizes triacylglycerol from diacylglycerol and a fatty acyl-CoA.

Reactions and transport
1. NADH + Dihydroxyacetone phosphate + Hydrogen Ion => NAD + Glycerol 3-phosphate; enzyme: Glycerol-3-phosphate dehydrogenase [NAD(+)], cytoplasmic (GPD1)
2. Pentadecanoyl-CoA + Glycerol 3-phosphate => Coenzyme A + LPA(15:0/0:0); enzyme: Glycerol-3-phosphate acyltransferase 1, mitochondrial (GPAM)
3. Docosahexaenoyl-CoA + LPA(15:0/0:0) => Coenzyme A + PA(15:0/22:6(4Z,7Z,10Z,13Z,16Z,19Z)); enzyme: 1-acyl-sn-glycerol-3-phosphate acyltransferase alpha (AGPAT1)
4. Water + PA(15:0/22:6(4Z,7Z,10Z,13Z,16Z,19Z)) => DG(15:0/22:6(4Z,7Z,10Z,13Z,16Z,19Z)/0:0) + Phosphate; enzyme: Phosphatidate phosphatase LPIN1 (LPIN1)
5. DG(15:0/22:6(4Z,7Z,10Z,13Z,16Z,19Z)/0:0) + Adrenoyl-CoA => Coenzyme A + TG(15:0/22:6(4Z,7Z,10Z,13Z,16Z,19Z)/22:4(7Z,10Z,13Z,16Z)); enzyme: Diacylglycerol O-acyltransferase 1 (DGAT1)

Linked pathways
Glycolysis via Dihydroxyacetone phosphate

Proteins
Glycerol-3-phosphate acyltransferase 1, mitochondrial (GPAM, Q9HCL2); Glycerol-3-phosphate dehydrogenase [NAD(+)], cytoplasmic (GPD1, P21695); 1-acyl-sn-glycerol-3-phosphate acyltransferase alpha (AGPAT1, Q99943); Diacylglycerol O-acyltransferase 1 (DGAT1, O75907); Phosphatidate phosphatase LPIN1 (LPIN1, Q14693)

Metabolites
Adrenoyl-CoA; Coenzyme A; DG(15:0/22:6(4Z,7Z,10Z,13Z,16Z,19Z)/0:0); Dihydroxyacetone phosphate; Docosahexaenoyl-CoA; Glycerol 3-phosphate; Hydrogen Ion; LPA(15:0/0:0); NAD; NADH; PA(15:0/22:6(4Z,7Z,10Z,13Z,16Z,19Z)); Pentadecanoyl-CoA; Phosphate; TG(15:0/22:6(4Z,7Z,10Z,13Z,16Z,19Z)/22:4(7Z,10Z,13Z,16Z)); Water

References
PMID 18238778, PMID 21873652, PMID 16214399, PMID 8944226, PMID 24549054, PMID 7772607, PMID 14702039, PMID 17974005